Carbohydrates and related molecules in an organism or community that the file does not name
Subsystem of C_ramosum (behzadk/ParaGEM), a genome-scale metabolic model of an organism or community that the file does not name. It holds 10 reactions and 6 genes.
The model file names no subsystems; reactions are grouped by the subsystem or pathway that their identifiers have in BiGG, VMH, KEGG or MetaCyc, so a group may be only a fragment of its pathway.

- L-Arabinose + H+ + NADPH ⇌ NADP+ + L Arabinitol in the cytosol. Arabinose reductase (EC 1.1.1.2, 1.1.1.21), encoded by EDS17972_1.
- H2O + Cellobiose → 2 D-Glucose in the extracellular space. Beta glucosidase  cellobiose (EC 3.2.1.21, 3.2.1.74), encoded by EDS18008_1.
- H2O + Alpha Methyl D glucoside → D-Glucose + Methanol in the extracellular space. Beta glucosidase  methyl alpha D glucoside (EC 3.2.1.21), encoded by EDS18008_1.
- H2O + Beta Methylglucoside → D-Glucose + Methanol in the extracellular space. Beta glucosidase (EC 3.2.1.21), encoded by EDS18008_1.
- 2 Glyoxylate + H+ → CO2 + 2 Hydroxy 3 oxopropanoate in the cytosol. Glyoxalate carboligase (EC 4.1.1.47), no gene assigned.
- (R)-Glycerate + NAD+ ⇌ H+ + NADH + 2 Hydroxy 3 oxopropanoate in the cytosol. 2 hydroxy 3 oxopropionate reductase  NAD (EC 1.1.1, 1.1.1.60), encoded by EDS17619_1.
- ATP + 2-Inosose → ADP + Dihydroxyacetone phosphate + 2 H+ + Malonate semialdehyde in the cytosol. Inositol catabolic reactions  lumped, no gene assigned.
- 2-Methylcitrate ⇌ Methylisocitrate in the cytosol. Methyl cis aconitase, no gene assigned.
- 2 H2O + Dextrin → 2 D-Glucose in the cytosol. Maltodextrin glucosidase  dextrin, encoded by EDS17078_1.
- H2O + Salicin 6-phosphate → D-Glucose 6-phosphate + 2 Hydroxymethyl phenol in the cytosol. Salicin 6 phosphate glucohydrolase (EC 3.2.1.86), encoded by EDS18313_1 or EDS19249_1.